One subsystem of 1262847.0 (lanl/friendlyNets), a genome-scale metabolic model of Clostridium sp. CAG:921: 7 reactions.
The model file names no subsystems; reactions are grouped by the subsystem or pathway that their identifiers have in BiGG, VMH, KEGG or MetaCyc, so a group may be only a fragment of its pathway.

1. Phosphoenolpyruvate:D-erythrose-4-phosphate C-(1-carboxyvinyl)transferase (phosphate hydrolysing, 2-carboxy-2-oxoethyl-forming), EC 2.5.1.54, 4.1.2.15
   H2O + Phosphoenolpyruvate + D-Erythrose4-phosphate -> Phosphate + DAHP  (cytosol)

2. 2-Dehydro-3-deoxy-D-arabino-heptonate 7-phosphate phosphate-lyase (cyclyzing), EC 4.2.3.4
   DAHP -> 5-Dehydroquinate + Phosphate  (cytosol)

3. 3-Dehydroquinate hydro-lyase, EC 4.2.1.10
   5-Dehydroquinate -> H2O + 3-Dehydroshikimate  (cytosol)

4. Shikimate:NADP+ 3-oxidoreductase, EC 1.1.1.25, 1.1.1.282
   3-Dehydroshikimate + NADPH + H+ -> NADP + Shikimate  (cytosol)

5. ATP:shikimate 3-phosphotransferase, EC 2.7.1.71
   Shikimate + ATP -> 3-phosphoshikimate + ADP + H+  (cytosol)

6. Phosphoenolpyruvate:3-phosphoshikimate 5-O-(1-carboxyvinyl)-transferase, EC 2.5.1.19
   Phosphoenolpyruvate + 3-phosphoshikimate -> Phosphate + 5-O--1-Carboxyvinyl-3-phosphoshikimate  (cytosol)

7. 5-O-(1-Carboxyvinyl)-3-phosphoshikimate phosphate-lyase (chorismate-forming), EC 4.2.3.5
   5-O--1-Carboxyvinyl-3-phosphoshikimate -> Chorismate + Phosphate  (cytosol)

Subsystem: Phenylalanine, tyrosine and tryptophan biosynthesis